Glutathione metabolism in [Bacteroides] sp. CAG:927 (metagenomic species pangenome msp_0710)
Subsystem of Gut microbiome atlas model msp_0710, a genome-scale metabolic model of [Bacteroides] sp. CAG:927 (metagenomic species pangenome msp_0710). It holds 6 reactions.
The model file names no subsystems; reactions are grouped by the subsystem or pathway that their identifiers have in BiGG, VMH, KEGG or MetaCyc, so a group may be only a fragment of its pathway.

1. Isocitrate:NADP+ oxidoreductase (decarboxylating) (rxn00198), EC 1.1.1.42
   NADP + Isocitrate → NADPH + CO2 + 2-Oxoglutarate  (cytosol)

2. glutathione hydralase (periplasmic) (rxn00350), EC 2.3.2.2, 3.4.11.4
   H2O + GSH ⇌ L-Glutamate + Cys-Gly  (cytosol)

3. membrane alanyl aminopeptidase (rxn00650), EC 3.4.11.2, 3.4.11.1, 3.4.11.23, 3.4.13.3
   H2O + Cys-Gly ⇌ Glycine + L-Cysteine  (cytosol)

4. S-adenosylmethioninamine:cadaverine 3-aminopropyltransferase (rxn12049), EC 2.5.1.16
   S-Adenosylmethioninamine + Cadaverine → H+ + 5-Methylthioadenosine + Aminopropylcadaverine  (cytosol)

5. 2'-deoxyribonucleoside-diphosphate:tryparedoxin-disulfide (rxn12053), EC 1.17.4.1
   H2O + 2'-Deoxyribonucleoside diphosphate + Tryparedoxin disulfide → 2 H+ + Ribonucleoside diphosphate + Tryparedoxin  (cytosol)

6. 2'-deoxyribonucleoside-diphosphate:trypanothione-disulfide (rxn12054), EC 1.17.4.1
   TSH + Ribonucleoside diphosphate → H2O + TSST + 2'-Deoxyribonucleoside diphosphate  (cytosol)